Alanine and Aspartate Metabolism in an organism or community that the file does not name
Subsystem of JX_bin_10_pep (JianfengLiu1/Biohydrogen_GEMs_iMeta), a genome-scale metabolic model of an organism or community that the file does not name. It holds 4 reactions and 4 genes.
The model file names no subsystems; reactions are grouped by the subsystem or pathway that their identifiers have in BiGG, VMH, KEGG or MetaCyc, so a group may be only a fragment of its pathway.

1. Alanine racemase (ALAR), EC 5.1.1.1
   L-Alanine <-> D-Alanine  (cytosol)
   Genes: JX_bin_10_GM000871 or JX_bin_10_GM001501

2. L-alanine transaminase (ALATA_L), EC 2.6.1.2
   2-Oxoglutarate + L-Alanine <-> L-Glutamate + Pyruvate  (cytosol)
   Genes: JX_bin_10_GM000157

3. E L-alanine-alpha-keto acid aminotransferase (ASPTA6), EC 2.6.1.12
   L-Alanine + Oxaloacetate <-> L-Aspartate + Pyruvate  (cytosol)
   Genes: JX_bin_10_GM001496

4. Asparagine synthetase (ASNS3)
   L-Aspartate + ATP + Ammonia -> ADP + L-Asparagine + Phosphate  (cytosol)

Genes: JX_bin_10_GM000871, JX_bin_10_GM001501, JX_bin_10_GM000157, JX_bin_10_GM001496